Methane metabolism in Flavonifractor sp. An10 (metagenomic species pangenome msp_0276)
Subsystem of Gut microbiome atlas model msp_0276, a genome-scale metabolic model of Flavonifractor sp. An10 (metagenomic species pangenome msp_0276). It holds 4 reactions.
The model file names no subsystems; reactions are grouped by the subsystem or pathway that their identifiers have in BiGG, VMH, KEGG or MetaCyc, so a group may be only a fragment of its pathway.

1. rxn07849, EC 1.2.99.5
   H2O + Formylmethanofuran <-> Formate + Methanofuran  (cytosol)

2. ATP:D-fructose-6-phosphate 1-phosphotransferase (rxn00545), EC 2.7.1.11
   ATP + D-fructose-6-phosphate -> ADP + D-fructose-1,6-bisphosphate  (cytosol)

3. D-Fructose-1,6-bisphosphate 1-phosphohydrolase (rxn00549), EC 3.1.3.11
   H2O + D-fructose-1,6-bisphosphate -> Phosphate + H+ + D-fructose-6-phosphate  (cytosol)

4. D-Fructose-1,6-bisphosphate D-glyceraldehyde-3-phosphate-lyase (rxn00786), EC 4.1.2.13
   D-fructose-1,6-bisphosphate <-> Glycerone-phosphate + Glyceraldehyde3-phosphate  (cytosol)